Organism: Mus musculus
Category: Metabolic
Propagated by homology from PW039391

Summary:
A triglyceride (TG, triacylglycerol, TAG, or triacylglyceride) is an ester derived from glycerol and three fatty acids. Triglycerides are the main constituents of body fat in humans and other animals, as well as vegetable fat. They are also present in the blood to enable the bidirectional transference of adipose fat and blood glucose from the liver, and are a major component of human skin oils. (Wikipedia) De novo biosynthesis of triglycerides is also known as the phosphatidic acid pathway, and it is mainly associated with the liver and adipose tissue. All membrane-localized enzymes are coloured dark green in the image. First, dihydroxyacetone phosphate (or glycerone phosphate) from glycolysis is used by the cytosolic enzyme glycerol-3-phosphate dehydrogenase [NAD(+)] to synthesize sn-glycerol 3-phosphate. Second, the mitochondrial outer membrane enzyme glycerol-3-phosphate acyltransferase esterifies an acyl-group to the sn-1 position of sn-glycerol 3-phosphate to form 1-acyl-sn-glycerol 3-phosphate (lysophosphatidic acid or LPA). The next three steps are localized to the endoplasmic reticulum membrane. The enzyme 1-acyl-sn-glycerol-3-phosphate acyltransferase converts LPA into phosphatidic acid (1,2-diacyl-sn-glycerol 3-phosphate) by esterifying an acyl-group to the sn-2 position of the glycerol backbone. Next, magnesium-dependent phosphatidate phosphatase catalyzes the conversion of phosphatidic acid into diacylglycerol. Last, the enzyme diacylglycerol O-acyltransferase synthesizes triacylglycerol from diacylglycerol and a fatty acyl-CoA.

Reactions among these elements:
1. Dihydroxyacetone phosphate + NADH => Glycerol 3-phosphate + NAD; catalysed by Glycerol-3-phosphate dehydrogenase [NAD(+)], cytoplasmic (Gpd1)
2. Anteisoheneicosanoyl-CoA + Glycerol 3-phosphate => Coenzyme A + LysoPA(a-21:0/0:0); catalysed by Glycerol-3-phosphate acyltransferase (Gpam)
3. LysoPA(a-21:0/0:0) + Isopentadecanoyl-CoA => Coenzyme A + PA(a-21:0/i-15:0); catalysed by 1-Acyl-sn-glycerol-3-phosphate acyltransferase (Agpat2)
4. PA(a-21:0/i-15:0) + Water => DG(a-21:0/i-15:0/0:0) + Phosphate; catalysed by Phosphatidate phosphatase (Lpin1)
5. DG(a-21:0/i-15:0/0:0) + Anteisotridecanoyl-CoA => TG(a-21:0/i-15:0/a-13:0) + Coenzyme A; catalysed by Diacylglycerol O-acyltransferase

Proteins:
Glycerol-3-phosphate dehydrogenase [NAD(+)], cytoplasmic (Gpd1, P13707)

Metabolites:
Anteisoheneicosanoyl-CoA; Anteisotridecanoyl-CoA; Coenzyme A; DG(a-21:0/i-15:0/0:0); Dihydroxyacetone phosphate; Glycerol 3-phosphate; Hydrogen Ion; Isopentadecanoyl-CoA; LysoPA(a-21:0/0:0); NAD; NADH; PA(a-21:0/i-15:0); Phosphate; TG(a-21:0/i-15:0/a-13:0); Water

Pathway: De Novo Triacylglycerol Biosynthesis TG(a-21:0/i-15:0/a-13:0) (PW148190)